KBase model GCF_001454945.1: Alternate Carbon Metabolism
Organism: Intestinimonas butyriciproducens
3 reactions and 4 genes.
The model file names no subsystems; reactions are grouped by the subsystem or pathway that their identifiers have in BiGG, VMH, KEGG or MetaCyc, so a group may be only a fragment of its pathway.

1. Lactose galactohydrolase (rxn00816_c0), EC 3.2.1.108, 3.2.1.23
   H2O + LACT <-> D-Glucose + Galactose  (cytosol)
   Genes: IB211_RS03615

2. Amylomaltase (maltohexaose) (rxn08129_c0), EC 2.4.1.25
   Maltose + Maltohexaose <-> D-Glucose + Maltoheptaose  (cytosol)
   Genes: IB211_RS06465

3. Acetyl-CoA:maltose O-acetyltransferase (rxn01133_c0), EC 2.3.1.79
   Acetyl-CoA + Maltose -> CoA + Acetyl-maltose  (cytosol)
   Genes: IB211_RS14085 and IB211_RS12585